One subsystem of Pseudomonas aeruginosa UCBPP-PA14 Glycans (ccomee/python-file), a genome-scale metabolic model of Pseudomonas aeruginosa UCBPP-PA14: 5 reactions and 6 genes.

1. Glutamate synthase (NADPH), EC 1.4.1.13, 1.4.1.14
   NADP + 2 L-Glutamate ⇌ NADPH + 2-Oxoglutarate + L-Glutamine + H+  (cytosol)
   Genes: gltB [PA14_66570] and gltD [PA14_66560]
   Rhea 15501, 15502; KEGG R00114; MetaNetX MNXR31609

2. Aspartate transaminase, EC 2.6.1.1
   2-Oxoglutarate + L-Aspartate ⇌ L-Glutamate + Oxaloacetate  (cytosol)
   Genes: aspC [PA14_65770]
   Rhea 21824, 21825; KEGG R00355; MetaNetX MNXR32641

3. Glutamyl-tRNA synthetase, EC 6.1.1.17, 6.1.1.24
   ATP + L-Glutamate + tRNA-Glu → PPi + AMP + L-Glutamyl-tRNA-Glu  (cytosol)
   Genes: gltx [PA14_23560]
   KEGG R05578; MetaNetX MNXR48752
   Note: *JAB 02/19/14 - removed PA4724 as PA3134 is annotated and essential, PA4724 is low similarity (2e-26) and may have slightly different function

4. Glutamine phosphoribosyldiphosphate amidotransferase, EC 2.4.2.14
   H2O + L-Glutamine + PRPP → PPi + L-Glutamate + 5-Phosphoribosylamine + H+  (cytosol)
   Genes: purF [PA14_23920]
   Rhea 14905, 14906; KEGG R01072; MetaNetX MNXR69167
   Note: *JAB 01/31/14 - swapped direction chemical reaction was written, functionality stays same as in SEED

5. Glutamine-fructose-6-phosphate transaminase, EC 2.6.1.16
   L-Glutamine + D-fructose-6-phosphate → L-Glutamate + D-Glucosamine phosphate  (cytosol)
   Genes: glmS [PA14_73170]
   Rhea 13237, 13238; KEGG R00768; MetaNetX MNXR79233

Subsystem: Glutamate metabolism